AGORA2 Streptococcus agalactiae CCUG 44077: genome-scale metabolic model of Streptococcus agalactiae CCUG 44077 (version 2.01)
AGORA2 reconstructs the metabolism of human-associated microbes: drafts from KBase/ModelSEED refined with the DEMETER pipeline (Heinken et al. 2023, PMID 36658342).

The model has 2185 reactions, 1982 metabolites and 823 genes. Metabolites by compartment: cytosol 1523, extracellular space 459.

Subsystems (reactions, genes):
- Exchange/demand reaction: 471, 120
- Transport, extracellular: 461, 114
- Drug metabolism: 174, 3
- Glycerophospholipid metabolism: 131, 42
- Fatty acid synthesis: 120, 9
- Nucleotide interconversion: 63, 51
- Cell wall biosynthesis: 60, 34
- Glycolysis/gluconeogenesis: 35, 51
- Folate metabolism: 27, 28
- Xenobiotics metabolism: 27, 22
- Methionine and cysteine metabolism: 23, 28
- Pyruvate metabolism: 23, 36
- Pyrimidine synthesis: 23, 27
- Arginine and proline metabolism: 19, 28
- Ubiquinone and other terpenoid-quinone biosynthesis: 19, 1
- Pentose and glucuronate interconversions: 19, 25
- Starch and sucrose metabolism: 19, 12
- Aminosugar metabolism: 18, 26
- Peptide metabolism: 18, 3
- Pentose phosphate pathway: 17, 37
- Glycine, serine, alanine, and threonine metabolism: 17, 23
- Fructose and mannose metabolism: 16, 24
- Flavonoid, isoflavonoid, and polyphenol metabolism: 16, 12
- NAD metabolism: 15, 18
- Purine catabolism: 14, 17
- Valine, leucine, and isoleucine metabolism: 14, 6
- Histidine metabolism: 13, 5
- Reactions with no subsystem: 13, 19
- Pyrimidine catabolism: 12, 13
- Vitamin B12 metabolism: 12, 3
- Vitamin B2 metabolism: 12, 15
- Phenylalanine metabolism: 12, 16
- CoA synthesis: 11, 14
- Fatty acid oxidation: 11, 11
- Purine synthesis: 11, 15
- Propanoate metabolism: 10, 18
- Galactose metabolism: 9, 10
- Miscellaneous: 9, 12
- Alanine and aspartate metabolism: 8, 12
- Terpenoid backbone biosynthesis: 8, 6
- Thiamine metabolism: 8, 14
- Vitamin B6 metabolism: 7, 6
- Beta-alanine metabolism: 7, 11
- Lysine metabolism: 7, 5
- Heme synthesis: 7, 1
- Squalene and cholesterol synthesis: 7, 14
- Tryptophan metabolism: 6, 6
- Inositol phosphate metabolism: 6, 5
- Butanoate metabolism: 5, 10
- Sulfur metabolism: 5, 10
- Glutathione metabolism: 5, 7
- Glutamate metabolism: 5, 6
- Urea cycle: 5, 8
- Nucleotide salvage pathway: 4, 8
- Nucleotide sugar metabolism: 4, 9
- Bile acid metabolism: 4, 7
- Tetrahydrobiopterin metabolism: 4, 4
- Cholesterol metabolism: 4, 3
- Citric acid cycle: 4, 3
- O-glycan degradation: 4, 1
- Glyoxylate and dicarboxylate metabolism: 4, 4
- Vitamin A metabolism: 4, 6
- Tyrosine metabolism: 3, 9
- Ascorbate and aldarate metabolism: 3, 5
- Geraniol degradation: 3, 5
- Fatty acid biosynthesis: 3, 1
- Zeatin biosynthesis: 2, 2
- Toluene degradation: 2, 2
- Aminobenzoate degradation: 2, 2
- Plant polysaccharide degradation: 2, 2
- N-glycan degradation: 2, 1
- Biotin metabolism: 2, 6
- Atrazine degradation: 2, 4
- C5-branched dibasic acid metabolism: 2, 4
- tRNA Charging: 2, 1
- Bile acid synthesis: 2, 4
- Lipopolysaccharide biosynthesis: 2, 3
- Histone phosphorylation: 2, 4
- Limonene and pinene degradation: 2, 2
- Unassigned: 2, 6
- Selenoamino acid metabolism: 2, 4
- ROS detoxification: 2, 2
- Taurine and hypotaurine metabolism: 2, 5
- Others: 2, 5
- Benzoate degradation: 1, 1
- Carbon fixation pathways in prokaryotes: 1, 1
- Steroid metabolism: 1, 1
- Sphingolipid metabolism: 1, 2
- Biosynthesis of siderophore group nonribosomal peptides: 1, 3
- Primary amine metabolism: 1, 3
- Nitrogen metabolism: 1, 1
- Cyanoamino acid metabolism: 1, 2
- Oxidative phosphorylation: 1, 2
- Lipoate metabolism: 1, 2
- CoA catabolism: 1, 1